One subsystem of 267671.5 (emmamglass/PATHGENN), a genome-scale metabolic model of Leptospira interrogans serovar Copenhageni str. Fiocruz L1-130: 18 reactions and 20 genes.
The model file names no subsystems; reactions are grouped by the subsystem or pathway that their identifiers have in BiGG, VMH, KEGG or MetaCyc, so a group may be only a fragment of its pathway.
Identifiers like lil:LB_123 are KEGG genes, often of other species, which seem to stand in for this genome's matching genes.

- Shikimate + ATP ⇌ 3-phosphoshikimate + ADP + H+ in the cytosol. ATP:shikimate 3-phosphotransferase (EC 2.7.1.71), encoded by lil:LB_123.
- Phosphoenolpyruvate + 3-phosphoshikimate → Phosphate + 5-O--1-Carboxyvinyl-3-phosphoshikimate in the cytosol. 3-Phosphoshikimate 1-Carboxyvinyltransferase (EC 2.5.1.19), encoded by een:BBD30_05545 or lic:LIC_12449.
- 5-O--1-Carboxyvinyl-3-phosphoshikimate → Chorismate + Phosphate in the cytosol. Chorismate Synthase (EC 4.2.3.5), encoded by lil:LA_0157.
- L-Glutamine + Chorismate → Anthranilate + Pyruvate + L-Glutamate + H+ in the cytosol. ANS (EC 4.1.3.27), encoded by lil:LA_3629 or lic:LIC_10582.
- Anthranilate + PRPP → PPi + H+ + N-5-phosphoribosyl-anthranilate in the cytosol. ANPRT (EC 2.4.2.18), encoded by lic:LIC_12541.
- N-5-phosphoribosyl-anthranilate ⇌ 1-(2-carboxyphenylamino)-1-deoxyribulose 5-phosphate in the cytosol. Pra Isomerase (EC 5.3.1.24), encoded by lil:LA_2147.
- 1-(2-carboxyphenylamino)-1-deoxyribulose 5-phosphate + H+ → Indoleglycerol phosphate + H2O + CO2 in the cytosol. 1-(2-Carboxyphenylamino)-1-deoxy-D-ribulose-5-phosphate (EC 4.1.1.48), encoded by lil:LA_0840.
- Indoleglycerol phosphate ⇌ indol + Glyceraldehyde3-phosphate in the cytosol. (1S,2R)-1-C-(Indol-3-Yl)Glycerol 3-Phosphate D-Glyceraldehyde-3-Phosphate-Lyase (EC 4.1.2.8, 4.2.1.20), encoded by lil:LA_3289 or lil:LA_3288.
- L-Serine + indol → L-Tryptophan + H2O in the cytosol. L-Serine hydro-lyase (adding indoleglycerol-phosphate) (EC 4.2.1.122, 4.2.1.20), encoded by lil:LA_3289 or lil:LA_3288.
- NH3 + Chorismate → H2O + Pyruvate + H+ + Anthranilate in the cytosol. Chorismate Pyruvate-Lyase (Amino-Accepting; Anthranilate-Forming) (EC 4.1.3.27), encoded by lil:LA_3629 or lic:LIC_10582.
- Chorismate → Prephenate in the cytosol. Chorismate Mutase (EC 5.4.99.5), encoded by lil:LA_1256.
- Prephenate + H+ → H2O + CO2 + Phenylpyruvate in the cytosol. Prephenate Dehydratase (EC 4.2.1.51, 4.2.1.91), encoded by lil:LA_1256 or fva:FV113G1_16900 or hfr:G5S34_23215.
- NAD + Prephenate → NADH + CO2 + p-hydroxyphenylpyruvate in the cytosol. Prephenate Dehydrogenase (EC 1.3.1.12), encoded by lil:LA_1257.
- NADP + Shikimate ⇌ NADPH + H+ + 3-Dehydroshikimate in the cytosol. Shikimate 5-Dehydrogenase (EC 1.1.1.25, 1.1.1.282), encoded by puv:PUV_21100 or lic:LIC_12949.
- 5-Dehydroquinate ⇌ 3-Dehydroshikimate + H2O in the cytosol. 3-DEHYDROQUINATE-DEHYDRATASE-RXN (EC 4.2.1.10), encoded by lic:LIC_10039 or puv:PUV_21100.
- Pretyrosine + H+ → H2O + CO2 + L-Phenylalanine in the cytosol. L-Arogenate hydro-lyase (decarboxylating) (EC 4.2.1.51, 4.2.1.91), encoded by lil:LA_1256 or fva:FV113G1_16900 or hfr:G5S34_23215.
- H2O + Phosphoenolpyruvate + D-Erythrose4-phosphate → DAHP + Phosphate in the cytosol. Dahpsyn-Rxn.N (EC 2.5.1.54, 4.1.2.15), encoded by lic:LIC_13162.
- DAHP → Phosphate + 5-Dehydroquinate in the cytosol. 3-Dehydroquinate-Synthase-Rxn.D (EC 4.2.3.4), encoded by lil:LB_086.

Genes: lil:LA_0157, lic:LIC_10039, puv:PUV_21100, lil:LA_0840, lil:LB_123, lic:LIC_12949, lil:LA_3629, lic:LIC_10582, lil:LA_3289, lil:LA_3288, lil:LA_2147, een:BBD30_05545, lic:LIC_12449, lil:LA_1256, fva:FV113G1_16900, hfr:G5S34_23215, lic:LIC_12541, lil:LA_1257, lic:LIC_13162, lil:LB_086

Subsystem: Phenylalanine, tyrosine and tryptophan biosynthesis